One subsystem of 699035.5 (emmamglass/PATHGENN), a genome-scale metabolic model of Clostridioides difficile M120: 33 reactions and 67 genes.
The model file names no subsystems; reactions are grouped by the subsystem or pathway that their identifiers have in BiGG, VMH, KEGG or MetaCyc, so a group may be only a fragment of its pathway.
Gene identifiers with a prefix, such as cdf:CD630_03340, appear to be sequence matches in KEGG and can belong to other species.

1. ALCOHOL-DEHYDROG-RXN, EC 1.1.1.1, 1.1.1.71
   Ethanol + NAD ⇌ NADH + H+ + Acetaldehyde  (cytosol)
   Genes: cdf:CD630_03340 or pdc:CDIF630_03250 or pfu:PF0075 or pdc:CDIF630_03291 or toc:Toce_0214

2. Aldehyde Dehydrogenase, Putative (Aldh), EC 1.2.1.3, 1.2.1.5
   H2O + NAD + Acetaldehyde ⇌ NADH + Acetate + 2 H+  (cytosol)
   Genes: cdc:CD196_2070

3. Acetate--Coa Ligase (Adp-Forming), EC 6.2.1.13
   ATP + CoA + Acetate ⇌ ADP + Phosphate + Acetyl-CoA  (cytosol)
   Genes: tgg:A3K92_07265

4. DIHYDLIPACETRANS-RXN, EC 2.3.1.12
   Dihydrolipoamide + Acetyl-CoA ⇌ S-Acetyldihydrolipoamide + CoA  (cytosol)
   Genes: cdf:CD630_00380

5. 2-(alpha-Hydroxyethyl)thiamine diphosphate:lipoamide, EC 1.2.4.1
   Lipoamide + 2-Hydroxyethyl-ThPP ⇌ TPP + S-Acetyldihydrolipoamide  (cytosol)
   Genes: smf:Smon_1218 or lhf:JCM16775_0837

6. pyruvate dehydrogenase E1 component alpha subunit, EC 1.2.4.1, 2.2.1.6, 4.1.1.1
   Pyruvate + TPP + H+ → 2-Hydroxyethyl-ThPP + CO2  (cytosol)
   Genes: smf:Smon_1218 or cdc:CD196_1437 or lhf:JCM16775_0837

7. pyruvate synthase, EC 1.2.7.-, 1.2.7.1
   CoA + Pyruvate + 2 Oxidizedferredoxin ⇌ CO2 + Acetyl-CoA + H+ + 2 Reducedferredoxin  (cytosol)
   Genes: pdc:CDIF630_02671 or pdc:CDIF630_02670 or cdf:CD630_21980 or cdf:CD630_01160 or pdc:CDIF630_02431 or cdf:CD630_01170 or pfu:PF1771 or cdf:CD630_26820

8. ATP:alpha-D-glucose 6-phosphotransferase, EC 2.7.1.1, 2.7.1.2
   ALPHA-D-GLUCOSE + ATP ⇌ 6-O-phosphonato-alpha-D-glucopyranose + ADP + H+  (cytosol)
   Genes: plw:D5F53_09795 or mfla:GO485_10425 or myl:C3E77_01360 or pnr:AT302_01195 or bce:BC0441 or aqt:FN924_15425 or tit:Thit_0984 or aon:DEH84_11885 or cdf:CD630_24590

9. RXN-6182, EC 5.3.1.9
   6-O-phosphonato-alpha-D-glucopyranose ⇌ 6-O-phosphonato-beta-D-fructofuranose  (cytosol)
   Genes: cdf:CD630_32850

10. 6-phosphofructokinase, EC 2.7.1.11
   ATP + 6-O-phosphonato-beta-D-fructofuranose ⇌ 1,6-di-O-phosphonato-beta-D-fructofuranose + ADP + H+  (cytosol)
   Genes: pdc:CDIF630_03359 or cdf:CD630_33950 or cdf:CD630_31100

11. 1,6-Diphosphofructose aldolase, EC 4.1.2.13
   1,6-di-O-phosphonato-beta-D-fructofuranose ⇌ Glycerone-phosphate + Glyceraldehyde3-phosphate  (cytosol)
   Genes: cdf:CD630_31350 or cdc:CD196_0388

12. Triosephosphate Isomerase, EC 5.3.1.1
   Glyceraldehyde3-phosphate ⇌ Glycerone-phosphate  (cytosol)
   Genes: cdf:CD630_31720

13. D-glyceraldehyde 3-phosphate:NADP+ oxidoreductase, EC 1.2.1.9
   H2O + NADP + Glyceraldehyde3-phosphate ⇌ 3-Phosphoglycerate + NADPH + 2 H+  (cytosol)
   Genes: cdc:CD196_0524

14. 3-PGK, EC 2.7.2.3
   ATP + 3-Phosphoglycerate ⇌ 1,3-Bisphospho-D-glycerate + ADP  (cytosol)
   Genes: dsd:GD606_04755 or cdf:CD630_31730

15. 3-phosphoglyceraldehyde dehydrogenase, EC 1.2.1.12, 1.2.1.59
   NAD + Phosphate + Glyceraldehyde3-phosphate ⇌ NADH + H+ + 1,3-Bisphospho-D-glycerate  (cytosol)
   Genes: pdc:CDIF630_01964 or cdf:CD630_31740

16. 2-Phospho-D-glycerate 2,3-phosphomutase, EC 5.4.2.1, 5.4.2.11, 5.4.2.12
   3-Phosphoglycerate ⇌ 2-Phospho-D-glycerate  (cytosol)
   Genes: cdf:CD630_31710

17. 14-3-2-protein, EC 4.2.1.11
   2-Phospho-D-glycerate ⇌ H2O + Phosphoenolpyruvate  (cytosol)
   Genes: cdf:CD630_31700

18. ATP:pyruvate 2-O-phosphotransferase, EC 2.7.1.40
   ADP + Phosphoenolpyruvate + H+ ⇌ ATP + Pyruvate  (cytosol)
   Genes: cdc:CD196_3170

19. (S)-Lactate:NAD+ oxidoreductase, EC 1.1.1.27
   L-Lactate + NAD ⇌ NADH + Pyruvate + H+  (cytosol)
   Genes: cdc:CD196_2027

20. Gtp:Oxaloacetate Carboxy-Lyase (Adding Gtp;Phosphoenolpyruvate-Forming), EC 4.1.1.32
   Oxaloacetate + GTP ⇌ CO2 + GDP + Phosphoenolpyruvate  (cytosol)
   Genes: tbz:BK011_03200

21. D-fructose 1,6-diphosphatase, EC 3.1.3.11
   H2O + 1,6-di-O-phosphonato-beta-D-fructofuranose ⇌ Phosphate + 6-O-phosphonato-beta-D-fructofuranose  (cytosol)
   Genes: cdc:CD196_1051

22. Protein-N(pai)-phosphohistidine:sugar N(pai)-phosphotransferase, EC 2.7.1.69
   Protein N-pros-phosphohistidine + ALPHA-D-GLUCOSE ⇌ Protein histidine + 6-O-phosphonato-alpha-D-glucopyranose  (cytosol)
   Genes: cdf:CD630_31030 or pdc:CDIF630_03341 or vta:B1055 or cdc:CD196_2357 or cdf:CD630_25100 or cdf:CD630_26670

23. Protein-N(pai)-phosphohistidine:sugar N(pai)-phosphotransferase, EC 2.7.1.69
   Salicin + Protein N-pros-phosphohistidine ⇌ Salicin-6P + Protein histidine  (cytosol)
   Genes: cdf:CD630_31030 or pdc:CDIF630_03341 or cdc:CD196_2357

24. Salicin 6-phosphate glucohydrolase, EC 3.2.1.86
   Salicin-6P + H2O ⇌ Saligenin + beta-D-Glucose 6-phosphate  (cytosol)
   Genes: cdf:CD630_31240 or cdf:CD630_30960 or pdc:CDIF630_03362 or cdf:CD630_08180 or cdf:CD630_31360 or cdf:CD630_03890 or cdf:CD630_31150 or cdf:CD630_30950 or cdc:CD196_2731

25. Glucokinase, EC 2.7.1.1, 2.7.1.2
   beta-D-Glucose + ATP ⇌ beta-D-Glucose 6-phosphate + ADP + H+  (cytosol)
   Genes: plw:D5F53_09795 or mfla:GO485_10425 or myl:C3E77_01360 or pnr:AT302_01195 or bce:BC0441 or aqt:FN924_15425 or tit:Thit_0984 or aon:DEH84_11885 or cdf:CD630_24590

26. Glucose-6-Phosphate Isomerase, EC 5.1.3.15, 5.3.1.9
   D-glucose-6-phosphate ⇌ beta-D-Glucose 6-phosphate  (cytosol)
   Genes: cdf:CD630_32850

27. Glucose-6-Phosphate Isomerase, EC 5.3.1.9
   beta-D-Glucose 6-phosphate ⇌ D-fructose-6-phosphate  (cytosol)
   Genes: cdf:CD630_32850

28. Arbutin 6-phosphate glucohydrolase, EC 3.2.1.86
   Arbutin-6P + H2O ⇌ Quinol + beta-D-Glucose 6-phosphate  (cytosol)
   Genes: cdf:CD630_31240 or cdf:CD630_30960 or pdc:CDIF630_03362 or cdf:CD630_08180 or cdf:CD630_31360 or cdf:CD630_03890 or cdf:CD630_31150 or cdf:CD630_30950 or cdc:CD196_2731

29. Protein-N(pai)-phosphohistidine:sugar N(pai)-phosphotransferase, EC 2.7.1.69
   Ursin + Protein N-pros-phosphohistidine ⇌ Arbutin-6P + Protein histidine  (cytosol)
   Genes: cdf:CD630_31030 or pdc:CDIF630_03341 or cdc:CD196_2357

30. Enzyme N6-(Dihydrolipoyl)Lysine:Nad+ Oxidoreductase; Dihydrolipoyl Dehydrogenase, EC 1.8.1.4
   Dihydrolipoamide-E + NAD ⇌ Enzyme N6-(lipoyl)lysine + NADH + H+  (cytosol)
   Genes: cdc:CD196_0669 or cdc:CD196_0040

31. Aldose 1-epimerase, EC 5.1.3.3
   D-Glucose ⇌ beta-D-Glucose  (cytosol)
   Genes: synp:Syn7502_02178

32. Phosphoglucomutase, EC 5.4.2.2, 5.4.2.5
   Glucose-1-phosphate ⇌ D-glucose-6-phosphate  (cytosol)
   Genes: salx:SALLE_v1c03860 or cdf:CD630_15770 or cdf:CD630_27800

33. Itp:Oxaloacetate Carboxy-Lyase (Adding Itp; Phosphoenolpyruvate-Forming), EC 4.1.1.32
   Oxaloacetate + ITP → CO2 + Phosphoenolpyruvate + IDP  (cytosol)
   Genes: tbz:BK011_03200

Genes: cdf:CD630_03340, pdc:CDIF630_03250, pfu:PF0075, pdc:CDIF630_03291, toc:Toce_0214, plw:D5F53_09795, mfla:GO485_10425, myl:C3E77_01360, pnr:AT302_01195, bce:BC0441, aqt:FN924_15425, tit:Thit_0984, aon:DEH84_11885, cdf:CD630_24590, cdf:CD630_00380, cdf:CD630_32850, pdc:CDIF630_03359, cdf:CD630_33950, cdf:CD630_31100, cdc:CD196_0669, cdc:CD196_0040, cdf:CD630_31240, cdf:CD630_30960, pdc:CDIF630_03362, cdf:CD630_08180, cdf:CD630_31360, cdf:CD630_03890, cdf:CD630_31150, cdf:CD630_30950, cdc:CD196_2731, cdc:CD196_2027, pdc:CDIF630_02671, pdc:CDIF630_02670, cdf:CD630_21980, cdf:CD630_01160, pdc:CDIF630_02431, cdf:CD630_01170, pfu:PF1771, cdf:CD630_26820, synp:Syn7502_02178, cdc:CD196_0524, salx:SALLE_v1c03860, cdf:CD630_15770, cdf:CD630_27800, cdf:CD630_31030, pdc:CDIF630_03341, vta:B1055, cdc:CD196_2357, cdf:CD630_25100, cdf:CD630_26670, cdf:CD630_31720, smf:Smon_1218, cdc:CD196_1437, lhf:JCM16775_0837, dsd:GD606_04755, cdf:CD630_31730, cdf:CD630_31350, cdc:CD196_0388, pdc:CDIF630_01964, cdf:CD630_31740, cdc:CD196_1051, tgg:A3K92_07265, cdc:CD196_2070, cdf:CD630_31710, cdc:CD196_3170, tbz:BK011_03200, cdf:CD630_31700

Subsystem: Glycolysis / Gluconeogenesis